Cysteine and methionine metabolism in Cereibacter sphaeroides
Subsystem of Rhodobacter_sphaeroides_metabolic_model_iRsp1140 (Fxe/biomodels), a genome-scale metabolic model of Cereibacter sphaeroides. It holds 21 reactions and 19 genes.

1. S-adenosyl-L-homocysteine hydrolase
   S-Adenosyl-L-homocysteine + H2O <=> Adenosine + L-Homocysteine  (cytosol)
   Genes: RSP_1514

2. methionine synthase I
   5-Methyltetrahydrofolate + L-Homocysteine <=> Tetrahydrofolate + L-Methionine + H  (cytosol)
   Genes: RSP_2124 or RSP_3346 or RSP_3347 or RSP_2768

3. S-adenosylmethionine synthetase
   ATP + L-Methionine + H2O => Orthophosphate + Diphosphate + S-Adenosyl-L-methionine + H  (cytosol)
   Genes: RSP_3595

4. O-succinylhomoserine sulfhydrylase
   L-Methionine + H2O => Methanethiol + 2-Oxobutanoate + NH3  (cytosol)
   Genes: RSP_1851

5. methionine racemase
   L-Methionine <=> D-Methionine  (cytosol)
   Genes: ?

6. cystathionine gamma-synthase
   O-Succinyl-L-homoserine + Hydrogensulfide <=> L-Homocysteine + Succinate + H  (cytosol)
   Genes: RSP_2917 or RSP_1851

7. cystathionine gamma-synthase
   O-Succinyl-L-homoserine + L-Cysteine <=> L-Cystathionine + Succinate + H  (cytosol)
   Genes: RSP_2917

8. cystathionine gamma-synthase
   L-Cystathionine + H2O => 2-Oxobutanoate + L-Cysteine + NH3  (cytosol)
   Genes: RSP_2917

9. cystathionine gamma-synthase
   O-Acetyl-L-homoserine + L-Cysteine => L-Cystathionine + Acetate + H  (cytosol)
   Genes: RSP_2917

10. cystathionine gamma-synthase
   O-Acetyl-L-homoserine + Selenocysteine <=> Selenocystathionine + Acetate + H  (cytosol)
   Genes: RSP_2917

11. L-Cysteine hydrogen-sulfide-lyase (deaminating; pyruvate-forming)
   L-Cysteine + H2O => Hydrogensulfide + Pyruvate + NH3  (cytosol)
   Genes: RSP_0871

12. thiosulfate sulfurtransferase, rhodanese-like
   Mercaptopyruvate + Sulfite <=> Thiosulfate + Pyruvate  (cytosol)
   Genes: RSP_0885 or RSP_2738

13. O-acetylhomoserine sulfhydrylase
   O-Acetyl-L-serine + Thiosulfate + Thioredoxin => L-Cysteine + Sulfite + Thioredoxindisulfide + Acetate + H  (cytosol)
   Genes: RSP_4161 or RSP_2431

14. Cysteine racemase
   L-Cysteine <=> D-Cysteine  (cytosol)
   Genes: ?

15. cysteine synthase
   O-Acetyl-L-serine + Hydrogensulfide => L-Cysteine + Acetate + H  (cytosol)
   Genes: RSP_1109 or RSP_2147

16. O-acetylhomoserine sulfhydrylase
   O-Acetyl-L-homoserine + Hydrogensulfide => L-Homocysteine + Acetate + H  (cytosol)
   Genes: RSP_4161 or RSP_2431 or RSP_2917

17. RXN1294
   Betaine + L-Homocysteine => N,N-Dimethylglycine + L-Methionine  (cytosol)
   Genes: ?

18. serine O-acetyltransferase
   L-Serine + Acetyl-CoA => O-Acetyl-L-serine + CoA  (cytosol)
   Genes: RSP_2481 or RSP_3060

19. homoserine O-succinyltransferase
   Succinyl-CoA + L-Homoserine => CoA + O-Succinyl-L-homoserine  (cytosol)
   Genes: RSP_0010

20. cystathionine gamma-synthase
   O-Succinyl-L-homoserine + H2O => 2-Oxobutanoate + Succinate + NH3 + H  (cytosol)
   Genes: RSP_2917

21. RXN1403
   Acetyl-CoA + L-Homoserine <=> CoA + O-Acetyl-L-homoserine  (cytosol)
   Genes: ?